One subsystem of 947 (emmaatlls/git_repository_emma), a genome-scale metabolic model of an organism or community that the file does not name: 4 reactions and 2 genes.
The model file names no subsystems; reactions are grouped by the subsystem or pathway that their identifiers have in BiGG, VMH, KEGG or MetaCyc, so a group may be only a fragment of its pathway.

- Acetoacetate + ATP + CoA → Acetoacetyl-CoA + AMP + Diphosphate in the cytosol. Acetoacetyl-CoA:acetate CoA-transferase (EC 6.2.1.16), encoded by BCAAOG_01003.
- ATP + Propionate (n-C3:0) ⇌ Propionyladenylate + Diphosphate in the cytosol. APAT_1, encoded by BCAAOG_00267.
- CoA + Propionyladenylate ⇌ AMP + Propanoyl-CoA in the cytosol. PACPT_1, encoded by BCAAOG_00267.
- CoA + (S)-Methylmalonate semialdehyde + NAD+ → CO2 + NADH + Propanoyl-CoA in the cytosol. (S)-Methylmalonate semialdehyde:NAD+ oxidoreductase (CoA-propanoylating) (EC 1.2.1.27), no gene assigned.

Subsystem: Propanoate metabolism